Pathway: Thiamine metabolism - Streptomyces sp. HP-A2021
KEGG pathway sthp00730
Organism: Streptomyces sp. HP-A2021 (Prokaryotes > Bacteria > Actinomycetota > Streptomyces)
Genes are placed on KEGG's reference pathway by orthology. The organism may not use every step.
Only part of this genome's gene assignments is listed here.
Class: Metabolism > Metabolism of cofactors and vitamins

Reactions:
- Glycine => Iminoglycine. Glycine + Oxygen <=> Iminoglycine + Hydrogen peroxide (R07463, EC 1.4.3.19). Catalysed by glycine oxidase: thiO (MQE23_32515).
